target_model_Cluster25_nrps_ladderane_arylpolyene (kaist-sbml/gem), a genome-scale metabolic model of an organism or community that the file does not name: subsystems with one or two reactions

Glyoxylate Metabolism
1. glyoxalate carboligase, EC 4.1.1.47
   2 Glyoxylate + H+ → 2-Hydroxy-3-oxopropanoate + CO2  (cytoplasm)
   Genes: SAP1_RS09630 or SAP1_RS10960 or SAP1_RS10705 or SAP1_RS14280
2. glycerate kinase, EC 2.7.1.31
   (R)-Glycerate + ATP → H+ + ADP + 3-Phospho-D-glycerate  (cytoplasm)
   Genes: SAP1_RS10140

Ubiquinone and other terpenoid-quinone biosynthesis
1. 4-Hydroxyphenylpyruvate:oxygen oxidoreductase (hydroxylating,decarboxylating)
   Homogentisate + CO2 ⇌ 3-(4-Hydroxyphenyl)pyruvate + O2  (cytoplasm)
   Genes: SAP1_RS09405

Nicotinate and nicotinamide metabolism
1. ATP:N-ribosylnicotinamide 5'-phosphotransferase
   NMN + H+ + ADP ⇌ beta-nicotinamide D-riboside + ATP  (cytoplasm)
   Genes: SAP1_RS28725 or SAP1_RS14610 or SAP1_RS36265 or SAP1_RS20960 or SAP1_RS09850 or SAP1_RS10340 or SAP1_RS25750 or SAP1_RS27395 or SAP1_RS10775 or SAP1_RS26900 or SAP1_RS03805 or SAP1_RS34605 or SAP1_RS10420 or SAP1_RS09230 or SAP1_RS38905 or SAP1_RS20760 or SAP1_RS06260 or SAP1_RS36545 or SAP1_RS24580 or SAP1_RS08740 or SAP1_RS16955 or SAP1_RS06860 or SAP1_RS01550 or SAP1_RS22915 or SAP1_RS00775 or SAP1_RS11455 or SAP1_RS21140 or SAP1_RS22810 or SAP1_RS00735 or SAP1_RS17840 or SAP1_RS29755 or SAP1_RS13095 or SAP1_RS09845 or SAP1_RS16335 or SAP1_RS25930 or SAP1_RS26885 or SAP1_RS23175 or SAP1_RS17900 or SAP1_RS05765 or SAP1_RS17225 or SAP1_RS32265 or SAP1_RS19630 or SAP1_RS29110 or SAP1_RS20455 or SAP1_RS36760 or SAP1_RS10440 or SAP1_RS35360 or SAP1_RS17780

Zeatin biosynthesis
1. N6-dimethylallyladenine:(acceptor) oxidoreductase
   Prenal + Adenine + Reduced ⇌ H2O + A + N6-(delta2-Isopentenyl)-adenine  (cytoplasm)
   Genes: SAP1_RS12615
2. delta2-isopentenyl-diphosphate:tRNA isopentenyltransferase
   tRNA + Diphosphate ⇌ Dimethylallyl diphosphate + tRNA  (cytoplasm)
   Genes: SAP1_RS12945

Sulfur metabolism
1. alkanesulfonate, reduced-FMN:oxygen oxidoreductase
   Sulfite + FMN + 2 H+ + Aldehyde + H2O ⇌ O2 + Alkanesulfonate + Reduced FMN  (cytoplasm)
   Genes: SAP1_RS06535 or SAP1_RS08310

Atrazine degradation
1. 4-(ethylamino)-2-hydroxy-6-(isopropylamino)-1,3,5-triazine ethylaminohydrolase
   H2O + 2-Chloro-4-hydroxy-6-amino-1,3,5-triazine ⇌ Chloride + Ammelide + H+  (cytoplasm)
   Genes: SAP1_RS10650
2. 4-(Ethylamino)-2-hydroxy-6-(isopropylamino)-1,3,5-triazine ethylaminohydrolase
   4-ethylamino-6-isopropylamino-1,3,5-triazin-2-ol + H+ + H2O ⇌ N-Isopropylammelide + Ethylamine  (cytoplasm)
   Genes: SAP1_RS10650

beta-Alanine metabolism
1. primary-amine oxidase
   H2O + O2 + propane-1,3-diamine ⇌ Ammonium + 3-ammoniopropanal + Hydrogen peroxide  (cytoplasm)
   Genes: SAP1_RS11320
2. 3-Hydroxypropionyl-CoA hydro-lyase
   H2O + acryloyl-CoA(4-) ⇌ 3-hydroxypropanoyl-CoA(4-)  (cytoplasm)
   Genes: SAP1_RS07250 or SAP1_RS12150 or SAP1_RS37175 or SAP1_RS06730 or SAP1_RS32015 or SAP1_RS04095

Inositol phosphate metabolism
1. 1-Phosphatidyl-D-myo-inositol inositolphosphohydrolase
   1-phosphatidyl-myo-inositol + H2O ⇌ 1D-myo-Inositol 1-phosphate + 1,2-diacyl-sn-glycerol  (cytoplasm)
   Genes: SAP1_RS09095 or SAP1_RS30845
2. 1D-myo-inositol 4-phosphate phosphohydrolase
   H2O + 1D-myo-inositol 4-phosphate(2-) ⇌ Phosphate + myo-Inositol  (cytoplasm)
   Genes: SAP1_RS02365 or SAP1_RS10245

Glycosphingolipid biosynthesis - globo series
1. R05961
   D-Galactose + beta-D-Galactosyl-(1->4)-beta-D-glucosyl-(1<->1)-ceramide ⇌ alpha-D-Galactosyl-(1->4)-beta-D-galactosyl-(1->4)-beta-D-glucosyl-(1<->1)-ceramide + H2O  (cytoplasm)
   Genes: SAP1_RS07870 or SAP1_RS08725 or SAP1_RS05935 or SAP1_RS37435

Arachidonic acid metabolism
1. phosphatidylcholine 2-acylhydrolase
   phosphatidylcholine + H2O ⇌ arachidonate + 1-Acyl-sn-glycero-3-phosphocholine  (cytoplasm)
   Genes: SAP1_RS29895 or SAP1_RS05900 or SAP1_RS17315 or SAP1_RS36460 or SAP1_RS11110 or SAP1_RS35725 or SAP1_RS20135 or SAP1_RS10390 or SAP1_RS37660 or SAP1_RS32870 or SAP1_RS10980 or SAP1_RS08710 or SAP1_RS18205 or SAP1_RS33890 or SAP1_RS26820

Nitrotoluene degradation
1. rxn07824
   2,4-Diamino-6-nitrotoluene ⇌ 2,4-Diamino-6-hydroxylaminotoluene  (cytoplasm)
   Genes: SAP1_RS37935
2. acetyl-CoA:2,4-diamino-6-nitrotoluene N-acetyltransferase
   Acetyl-CoA + 2,4-Diamino-6-nitrotoluene ⇌ CoA + 4-Acetamido-2-amino-6-nitrotoluene  (cytoplasm)
   Genes: SAP1_RS28760

Arginine and proline metabolism
1. 4-Guanidinobutanamide amidohydrolase
   4-guanidiniumylbutanamide(1+) + H2O ⇌ Ammonium + 4-guanidinobutanoic acid zwitterion  (cytoplasm)
   Genes: SAP1_RS37820 or SAP1_RS34500

Biosynthesis of unsaturated fatty acids
1. rxn07724
   FADH2 + (2E,6Z,9Z,12Z,15Z,18Z,21Z)-Tetracosahepta-2,6,9,12,15,18,21-enoyl-CoA ⇌ FAD + (6Z,9Z,12Z,15Z,18Z,21Z)-tetracosahexaenoyl-CoA  (cytoplasm)
   Genes: SAP1_RS19200
2. rxn07740
   (2E,6Z,9Z,12Z,15Z,18Z)-Tetracosahexa-2,6,9,12,15,18-enoyl-CoA + FADH2 ⇌ FAD + (6Z,9Z,12Z,15Z,18Z)-Tetracosapentaenoyl-CoA  (cytoplasm)
   Genes: SAP1_RS19200

Steroid degradation
1. cholesterol:NAD+ 3-oxidoreductase;
   H+ + Cholest-4-en-3-one + NADH ⇌ cholesterol + NAD+  (cytoplasm)
   Genes: SAP1_RS07015 or SAP1_RS18250 or SAP1_RS36405 or SAP1_RS06325 or SAP1_RS17460
2. 5-androstene-3,17-dione delta5-delta4-isomerase
   androstenedione ⇌ 5-Androstene-3,17-dione  (cytoplasm)
   Genes: SAP1_RS07015 or SAP1_RS18250 or SAP1_RS36405 or SAP1_RS06325 or SAP1_RS17460

Histidine metabolism
1. L-histidine ammonia-lyase (urocanate-forming)
   Urocanate + Ammonium ⇌ L-Histidine  (cytoplasm)
   Genes: SAP1_RS18170

Drug metabolism - other enzymes
1. acetyl-CoA: isoniazid N-acetyltransferase
   CoA + N-Acetylisoniazid ⇌ Acetyl-CoA + Isoniazid  (cytoplasm)
   Genes: SAP1_RS28760
2. acetyl-CoA:acetylhydrazine N-acetyltransferase
   N,N'-Diacetylhydrazine + CoA ⇌ Acetyl-CoA + Acetylhydrazine  (cytoplasm)
   Genes: SAP1_RS28760

Synthesis and degradation of ketone bodies
1. Acetoacetate carboxy-lyase (acetone-forming)
   Acetoacetate + H+ ⇌ CO2 + Acetone  (cytoplasm)
   Genes: SAP1_RS07245

Styrene degradation
1. AMID5
   acrylamide + H2O ⇌ Ammonium + acrylate  (cytoplasm)
   Genes: SAP1_RS37820 or SAP1_RS34500

Linoleic acid metabolism
1. phosphatidylcholine 2-acylhydrolase
   phosphatidylcholine + H2O ⇌ linoleate + 1-Acyl-sn-glycero-3-phosphocholine  (cytoplasm)
   Genes: SAP1_RS29895 or SAP1_RS05900 or SAP1_RS17315 or SAP1_RS36460 or SAP1_RS11110 or SAP1_RS35725 or SAP1_RS20135 or SAP1_RS10390 or SAP1_RS37660 or SAP1_RS32870 or SAP1_RS10980 or SAP1_RS08710 or SAP1_RS18205 or SAP1_RS33890 or SAP1_RS26820

Geraniol degradation
1. 3-hydroxy-5-methylhex-4-enoyl-CoA hydro-lyase
   (2E)-5-Methylhexa-2,4-dienoyl-CoA + H2O ⇌ 3-Hydroxy-5-methylhex-4-enoyl-CoA  (cytoplasm)
   Genes: SAP1_RS07250 or SAP1_RS12150 or SAP1_RS37175 or SAP1_RS06730 or SAP1_RS32015 or SAP1_RS04095

Pyruvate metabolism
1. Acetyl phosphate phosphohydrolase
   Acetyl phosphate + H2O ⇌ Acetate + H+ + Phosphate  (cytoplasm)
   Genes: SAP1_RS37980

Benzoate degradation
1. 4-hydroxybenzoate,NADPH:oxygen oxidoreductase (3-hydroxylating)
   H2O + NADP+ + 3,4-Dihydroxybenzoate ⇌ 4-hydroxybenzoate + H+ + O2 + NADPH  (cytoplasm)
   Genes: SAP1_RS18235
2. (S)-5-oxo-2,5-dihydrofuran-2-acetate delta3-delat2-isomerase
   5-Oxo-4,5-dihydrofuran-2-acetate ⇌ (S)-5-Oxo-2,5-dihydrofuran-2-acetate  (cytoplasm)
   Genes: SAP1_RS08120

Riboflavin metabolism
1. Hydroquinone:oxygen oxidoreductase
   2 H2O + 2 Quinone ⇌ 2 hydroquinone + O2  (cytoplasm)
   Genes: SAP1_RS06205

Streptomycin biosynthesis
1. 1D-myo-inositol 3-phosphate phosphohydrolase
   H2O + 1D-myo-inositol 3-phosphate(2-) ⇌ Phosphate + myo-Inositol  (cytoplasm)
   Genes: SAP1_RS02365 or SAP1_RS10245
2. dTDP-4-dehydro-6-deoxy-alpha-D-glucose 3,5-epimerase;
   dTDP-4-oxo-6-deoxy-D-glucose ⇌ dTDP-4-dehydro-6-deoxy-beta-L-mannose  (cytoplasm)
   Genes: SAP1_RS05265

Fatty acid biosynthesis
1. Acyl-[acyl-carrier-protein],hydrogen-donor:oxygen oxidoreductase
   O2 + Reduced + Octadecanoyl-ACP (n-C18:0ACP) ⇌ 2 H2O + cis-octadec-11-enoyl-[acyl-carrier protein] (n-C18:1) + A  (cytoplasm)
   Genes: SAP1_RS08975
2. rxn12017
   2 H2O + Hexadecenoyl-[acyl-carrier + A ⇌ O2 + Reduced + Hexadecanoyl-[acp]  (cytoplasm)
   Genes: SAP1_RS08975

Biosynthesis of 12-, 14- and 16-membered macrolides
1. propanoyl-CoA:(2S)-methylmalonyl-CoA malonyltransferase (cyclizing);
   12 H+ + 6 (S)-Methylmalonyl-CoA + 6 NADPH + Propanoyl-CoA ⇌ 6-Deoxyerythronolide + 7 CoA + 6 NADP+ + 6 CO2 + H2O  (cytoplasm)
   Genes: SAP1_RS02615 or SAP1_RS15090 or SAP1_RS15095 or SAP1_RS08255 or SAP1_RS12410 or SAP1_RS15075 or SAP1_RS02600 or SAP1_RS15105 or SAP1_RS15100 or SAP1_RS05215 or SAP1_RS05210 or SAP1_RS15110 or SAP1_RS02610 or SAP1_RS02595 or SAP1_RS05230 or SAP1_RS05235

Ascorbate and aldarate metabolism
1. rxn07486
   Protein + L-ascorbate 6-phosphate ⇌ Protein + Monodehydroascorbate  (cytoplasm)
   Genes: SAP1_RS20335

Glycosphingolipid biosynthesis - ganglio series
1. D-Galactosyl-N-acetyl-D-galactosaminyl-(N-acetylneuraminyl)-D-
   D-Galactosyl-N-acetyl-D-galactosaminyl-(N-acetylneuraminyl)-D-galactosyl-D-glucosylceramide + H2O ⇌ N-Acetyl-D-galactosaminyl-(N-acetylneuraminyl)-D-galactosyl-D-glucosylceramide + D-Galactose  (cytoplasm)
   Genes: SAP1_RS05390

Fatty acid elongation
1. (3S)-3-hydroxyacyl-CoA hydro-lyase
   H2O + trans-2,3-Dehydroacyl-CoA ⇌ (S)-3-hydroxyacyl-CoA(4-)  (cytoplasm)
   Genes: SAP1_RS07250 or SAP1_RS12150 or SAP1_RS37175 or SAP1_RS06730 or SAP1_RS32015 or SAP1_RS04095

Penicillin and cephalosporin biosynthesis
1. Penicillin hydrolase
   Penicillin + H2O ⇌ Penicilloic  (cytoplasm)
   Genes: SAP1_RS37190 or SAP1_RS34680 or SAP1_RS34085 or SAP1_RS23070 or SAP1_RS05715

Glyoxylate and dicarboxylate metabolism
1. Formate:ferricytochrome-b1 oxidoreductase
   H+ + Ferrocytochrome + CO2 ⇌ Formate + Ferricytochrome  (cytoplasm)
   Genes: SAP1_RS10265

Methane metabolism
1. GTP:2-phospho-L-lactate guanylyltransferase
   H+ + GTP + (2S)-2-phospholactate ⇌ L-lactyl-2-diphospho-5'-guanosine + Diphosphate  (cytoplasm)
   Genes: SAP1_RS23700 or SAP1_RS14000

Caffeine metabolism
1. rxn07730
   1,7-Dimethylxanthine ⇌ 5-Acetylamino-6-formylamino-3-methyluracil  (cytoplasm)
   Genes: SAP1_RS28760

Limonene and pinene degradation
1. 3-hydroxy-2,6-dimethyl-5-methylene-heptanoyl-CoA hydro-lyase
   cis-2-Methyl-5-isopropylhexa-2,5-dienoyl-CoA + H2O ⇌ 3-Hydroxy-2,6-dimethyl-5-methylene-heptanoyl-CoA  (cytoplasm)
   Genes: SAP1_RS07250 or SAP1_RS12150 or SAP1_RS37175 or SAP1_RS06730 or SAP1_RS32015 or SAP1_RS04095
2. trans-2-Methyl-5-isopropylhexa-2,5-dienoyl-CoA hydro-lyase
   trans-2-Methyl-5-isopropylhexa-2,5-dienoyl-CoA + H2O ⇌ 3-Hydroxy-2,6-dimethyl-5-methylene-heptanoyl-CoA  (cytoplasm)
   Genes: SAP1_RS07250 or SAP1_RS12150 or SAP1_RS37175 or SAP1_RS06730 or SAP1_RS32015 or SAP1_RS04095

One carbon pool by folate
1. S-Aminomethyldihydrolipoylprotein:(6S)-tetrahydrofolate aminomethyltransferase (ammonia-forming)
   5,10-Methenyltetrahydrofolate + H2O ⇌ H+ + 5-Formyltetrahydrofolate  (cytoplasm)
   Genes: SAP1_RS20840 or SAP1_RS35800

Other types of O-glycan biosynthesis
1. R07620
   omega-Agatoxin + Dolichyl phosphate D-mannose ⇌ (Man)1(Ser/Thr)1 + Dolichyl  (cytoplasm)
   Genes: SAP1_RS18620

Isoquinoline alkaloid biosynthesis
1. Monophenol,L-dopa:oxygen oxidoreductase
   dopamine + NAD+ + H2O ⇌ NADH + H+ + O2 + tyramine  (cytoplasm)
   Genes: SAP1_RS06205

Drug metabolism - cytochrome P450
1. 4-glutathionyl cyclophosphamide hydrolase
   Aldophosphamide + Reduced glutathione ⇌ 4-Glutathionyl + H2O  (cytoplasm)
   Genes: SAP1_RS38420 or SAP1_RS18920 or SAP1_RS35070 or SAP1_RS32965 or SAP1_RS27995 or SAP1_RS05850 or SAP1_RS31900 or SAP1_RS31705